iECSF_1327 (pascalaldo/bigg_models_data): Histidine metabolism
Organism: an organism or community that the file does not name
10 reactions and 9 genes.
The model file names no subsystems; reactions are grouped by the subsystem or pathway that their identifiers have in BiGG, VMH, KEGG or MetaCyc, so a group may be only a fragment of its pathway.

- ATP + alpha-D-Ribose 5-phosphate <=> AMP + H+ + 5-Phospho-alpha-D-ribose 1-diphosphate in the cytosol. phosphoribosylpyrophosphate synthetase (EC 2.7.6.1), encoded by ECSF_1183.
- ATP + 5-Phospho-alpha-D-ribose 1-diphosphate => Diphosphate + 1-(5-Phosphoribosyl)-ATP in the cytosol. ATP phosphoribosyltransferase (EC 2.4.2.17), encoded by ECSF_1909.
- H2O + 1-(5-Phosphoribosyl)-ATP => H+ + Diphosphate + 1-(5-Phosphoribosyl)-AMP in the cytosol. phosphoribosyl-ATP pyrophosphatase (EC 3.6.1.31), encoded by ECSF_1916.
- H2O + 1-(5-Phosphoribosyl)-AMP => 1-(5-Phosphoribosyl)-5-[(5-phosphoribosylamino)methylideneamino]imidazole-4-carboxamide in the cytosol. phosphoribosyl-AMP cyclohydrolase (EC 3.5.4.19), encoded by ECSF_1916.
- 1-(5-Phosphoribosyl)-5-[(5-phosphoribosylamino)methylideneamino]imidazole-4-carboxamide <=> 5-[(5-phospho-1-deoxyribulos-1-ylamino)methylideneamino]-1-(5-phosphoribosyl)imidazole-4-carboxamide in the cytosol. 1-(5-phosphoribosyl)-5-[(5-phosphoribosylamino)methylideneamino)imidazole-4-carboxamide isomerase (EC 5.3.1.16), encoded by ECSF_1914.
- L-Glutamine + 5-[(5-phospho-1-deoxyribulos-1-ylamino)methylideneamino]-1-(5-phosphoribosyl)imidazole-4-carboxamide => 5-Amino-1-(5-Phospho-D-ribosyl)imidazole-4-carboxamide + D-erythro-1-(Imidazol-4-yl)glycerol 3-phosphate + L-Glutamate + H+ in the cytosol. Imidazole-glycerol-3-phosphate synthase (EC 2.4.2.-, 4.1.3.-, 4.3.2.), encoded by ECSF_1913 and ECSF_1915.
- D-erythro-1-(Imidazol-4-yl)glycerol 3-phosphate => H2O + 3-(Imidazol-4-yl)-2-oxopropyl phosphate in the cytosol. imidazoleglycerol-phosphate dehydratase (EC 4.2.1.19), encoded by ECSF_1912.
- L-Glutamate + 3-(Imidazol-4-yl)-2-oxopropyl phosphate => 2-Oxoglutarate + L-Histidinol phosphate in the cytosol. histidinol-phosphate transaminase (EC 2.6.1.9), encoded by ECSF_1911.
- H2O + L-Histidinol phosphate => L-Histidinol + Phosphate in the cytosol. histidinol-phosphatase (EC 3.1.3.15), encoded by ECSF_1912.
- H2O + L-Histidinol + 2 NAD+ => 3 H+ + L-Histidine + 2 NADH in the cytosol. histidinol dehydrogenase (EC 1.1.1.23), encoded by ECSF_1910.

Genes: ECSF_1909, ECSF_1910, ECSF_1912, ECSF_1911, ECSF_1913, ECSF_1915, ECSF_1916, ECSF_1914, ECSF_1183